AGORA2 Escherichia coli P0304816 14: Phenylalanine metabolism
Organism: Escherichia coli P0304816 14
27 reactions and 30 genes.

reaction | equation | compartment | EC | gene rule | PMID
3HCINNMH: 3-hydroxycinnamate hydroxylase | 3-hydroxycinnamic acid + H+ + NADH + O2 => 2,3-dihydroxicinnamic acid + H2O + NAD+ | cytosol | 1.14.13.- | ECP030481614_RS20550 | -
3HPPPNH: 3-(3-hydroxy-phenyl)propionate hydroxylase | 3-(3-hydroxy-phenyl)propionate + H+ + NADH + O2 => 3-(2,3-Dihydroxyphenyl)propanoate + H2O + NAD+ | cytosol | 1.14.13.- | ECP030481614_RS20550 | -
CINNDO: Cinnamate dioxygenase | trans-Cinnamate + H+ + NADH + O2 => cis-3-(3-carboxyethenyl)-3,5-cyclohexadiene-1,2-diol + NAD+ | cytosol | 1.14.12.19, 1.14.12.- | ECP030481614_RS09450 or ECP030481614_RS09445 | -
DHCIND: 2,3-dihydroxycinnamate dehydrogenase | cis-3-(3-carboxyethenyl)-3,5-cyclohexadiene-1,2-diol + NAD+ => 2,3-dihydroxicinnamic acid + H+ + NADH | cytosol | 1.3.1.87 | ECP030481614_RS09435 | -
DDPA: 3-deoxy-D-arabino-heptulosonate 7-phosphate synthetase | D-Erythrose 4-phosphate + H2O + Phosphoenolpyruvate => 2-Dehydro-3-deoxy-D-arabino-heptonate 7-phosphate + phosphate | cytosol | 4.1.2.15 | unknown genes and (ECP030481614_RS13355 or ECP030481614_RS09160 or ECP030481614_RS18460) | -
DHQS: 3-dehydroquinate synthase | 2-Dehydro-3-deoxy-D-arabino-heptonate 7-phosphate => 3-Dehydroquinate + phosphate | cytosol | 4.2.3.4 | ECP030481614_RS05360 | -
DHQTi: 3-dehydroquinate dehydratase, irreversible | 3-Dehydroquinate => 3-Dehydroshikimate + H2O | cytosol | 4.2.1.10 | ECP030481614_RS13420 | -
SHK3Dr: shikimate dehydrogenase | 3-Dehydroshikimate + H+ + NADPH <=> NADP+ + Shikimate | cytosol | 1.1.1.25 | ECP030481614_RS05630 or ECP030481614_RS13425 | -
SHKK: shikimate kinase | ATP + Shikimate => ADP + H+ + Shikimate 5-phosphate | cytosol | 2.7.1.71 | 1116190.3.3949_1.peg or 1116190.3.725_3.peg | -
PSCVT: 3-phosphoshikimate 1-carboxyvinyltransferase | Phosphoenolpyruvate + Shikimate 5-phosphate <=> 5-O-(1-Carboxyvinyl)-3-phosphoshikimate + phosphate | cytosol | 2.5.1.19 | 1116190.3.1288_6.peg | -
CHORS: chorismate synthase | 5-O-(1-Carboxyvinyl)-3-phosphoshikimate => chorismate + phosphate | cytosol | 4.2.3.5 | 1116190.3.2887_9.peg | -
CHORM: chorismate mutase | chorismate => Prephenate | cytosol | 5.4.99.5 | 1116190.3.3135_10_13.peg or 1116190.3.3136_10_23.peg or 1116190.3.801_10.peg | -
LARGNAT: L-arogenate:2-oxoglutarate aminotransferase | L-Arogenate + Oxaloacetate <=> L-aspartate + Prephenate | cytosol | 2.6.1.57 | 1116190.3.1308_21.peg or 1116190.3.2582_20.peg or 1116190.3.4669_16.peg or 1116190.3.5000_21.peg | -
PPNDH: prephenate dehydratase | H+ + Prephenate => CO2 + H2O + keto-phenylpyruvate | cytosol | 4.2.1.51 | 1116190.3.3135_10_13.peg | -
PHETA1: Phenylalanine Transaminase | 2-Oxoglutarate + L-phenylalanine <=> L-glutamate + keto-phenylpyruvate | cytosol | 2.6.1.1, 2.6.1.42, 2.6.1.5, 2.6.1.57, 2.6.1.58, 2.6.1.9 | 1116190.3.1308_21.peg or 1116190.3.2582_20.peg or 1116190.3.4669_16.peg or 1116190.3.5000_21.peg | -
PPOR: Phenylpyruvate:Oxygen Oxidoreductase (Hydroxylating, Decarboxylating) | O2 + keto-phenylpyruvate => 2-Hydroxyphenylacetate + CO2 | cytosol | 1.13.11.27 | ECP030481614_RS01295 | -
HKNDDH: 2-hydroxy-6-ketonona-2,4-dienedioic acid hydrolase | H2O + 2-Hydroxy-6-oxonona-2,4-diene-1,9-dioate => H+ + 2-Oxopent-4-enoate + Succinate | cytosol | 3.7.1.- | ECP030481614_RS20540 | -
OP4ENH: 2-oxopent-4-enoate hydratase | H2O + 2-Oxopent-4-enoate => 4-Hydroxy-2-oxopentanoate | cytosol | 4.2.1.80 | ECP030481614_RS20535 | -
HOPNTAL: 4-hydroxy-2-oxopentanoate aldolase | 4-Hydroxy-2-oxopentanoate => Acetaldehyde + Pyruvate | cytosol | 4.1.3.39 | ECP030481614_RS20525 | -
HKNTDH: 2-hydroxy-6-ketononotrienedioate hydrolase | H2O + 2-hydroxy-6-ketononatrienedioate => Fumarate + H+ + 2-Oxopent-4-enoate | cytosol | 3.7.1.14 | ECP030481614_RS20540 | -
MELTOX: Melilotate 3-monooxygenase | H+ + Melilotate + NADH + O2 => 3-(2,3-Dihydroxyphenyl)propanoate + H2O + NAD+ | cytosol | 1.14.13.4 | ECP030481614_RS20550 | -
PPPNDO: Phenylpropanoate Dioxygenase | H+ + NADH + O2 + Phenylpropanoate => cis-3-(3-carboxyethyl)-3,5-cyclohexadiene-1,2-diol + NAD+ | cytosol | 1.14.12.19 | ECP030481614_RS09450 or ECP030481614_RS09445 or (ECP030481614_RS09440 and ECP030481614_RS09430) | -
DHPPD: 2,3-dihydroxyphenylpropionate dehydrogenase | cis-3-(3-carboxyethyl)-3,5-cyclohexadiene-1,2-diol + NAD+ => 3-(2,3-Dihydroxyphenyl)propanoate + H+ + NADH | cytosol | 1.3.1.87 | ECP030481614_RS09435 | -
r0545: Phenylacetaldehyde:NAD+ Oxidoreductase Phenylalanine Metabolism Styrene Degradation | H2O + NAD+ + phenylacetaldehyde => 2 H+ + NADH + phenylacetate | cytosol | 1.2.1.5 | ECP030481614_RS14745 | -
PACCOAL: Phenylacetate Coenzyme A Ligase | ATP + CoA + phenylacetate => AMP + phenylacetyl-CoA(4-) + Diphosphate | cytosol | 6.2.1.30 | ECP030481614_RS14680 | -
PHACOAO: predicted multicomponent oxygenase/reductase subunit for phenylacetic acid degradation | H2O + O2 + phenylacetyl-CoA(4-) => cis-dihydrodiol derivative of phenylacetyl-CoA | cytosol | 1.14.13.149 | - | -
KACOAT2: Beta-ketoadipyl-CoA thiolase | CoA + cis-dihydrodiol derivative of phenylacetyl-CoA + H2O => Acetyl-CoA + 3-hydroxyadipyl-CoA | cytosol | 2.3.1.16 | - | -

Genes: ECP030481614_RS20550, 1116190.3.3135_10_13.peg, 1116190.3.3136_10_23.peg, 1116190.3.801_10.peg, 1116190.3.2887_9.peg, ECP030481614_RS09450, ECP030481614_RS09445, ECP030481614_RS13355, ECP030481614_RS09160, ECP030481614_RS18460, ECP030481614_RS09435, ECP030481614_RS05360, ECP030481614_RS13420, ECP030481614_RS20540, ECP030481614_RS20525, 1116190.3.1308_21.peg, 1116190.3.2582_20.peg, 1116190.3.4669_16.peg, 1116190.3.5000_21.peg, ECP030481614_RS20535, ECP030481614_RS14680, ECP030481614_RS01295, ECP030481614_RS09440, ECP030481614_RS09430, 1116190.3.1288_6.peg, ECP030481614_RS05630, ECP030481614_RS13425, 1116190.3.3949_1.peg, 1116190.3.725_3.peg, ECP030481614_RS14745